One subsystem of AGORA2 Bacillus thuringiensis HD 771, a genome-scale metabolic model of Bacillus thuringiensis HD 771, version 2.01: 5 reactions and 2 genes.

- Cyanate + Water → Carbamate in the cytosol. carbamate hydro-lyase (EC 4.2.1.104), encoded by BTG_RS22810.
- Carbamate + 2 proton ⇌ Carbon dioxide + Ammonium in the cytosol. carbamate hydro-lyase (EC 4.2.1.104), encoded by BTG_RS22810.
- Cyanate + proton + Bicarbonate ⇌ Carbamate + Carbon dioxide in the cytosol. Cyanate C-N-lyase, encoded by BTG_RS22810.
- Nicotinamide adenine dinucleotide - reduced + 2 Nitric oxide + 2 O2 → proton + Nicotinamide adenine dinucleotide + 2 Nitrate in the cytosol. nitric oxide dioxygenase (EC 1.14.12.17), encoded by 1218175.3.2702_87.peg.
- Nicotinamide adenine dinucleotide phosphate - reduced + 2 Nitric oxide + 2 O2 → proton + Nicotinamide adenine dinucleotide phosphate + 2 Nitrate in the cytosol. nitric oxide dioxygenase (EC 1.14.12.17), encoded by 1218175.3.2702_87.peg.

Genes: BTG_RS22810, 1218175.3.2702_87.peg

Subsystem: Nitrogen metabolism